AGORA2 Escherichia coli KTE213: Glycolysis/gluconeogenesis
Organism: Escherichia coli KTE213
36 reactions and 67 genes.

- Water + Salicin 6-phosphate => 2-(Hydroxymethyl)phenol + D-Glucose 6-phosphate in the cytosol. 6-phospho-beta-glucosidase (EC 3.2.1.86), encoded by WP_000110331.1 or WP_001394742.1 or A171_RS10830 or WP_001544595.1.
- D-Glucose 6-phosphate <=> beta-D-glucose 6-phosphate in the cytosol. alpha-D-Glucose 6-phosphate ketol-isomerase (EC 5.3.1.9), encoded by A171_RS04865 or WP_000789993.1.
- beta-D-glucose 6-phosphate <=> D-Fructose 6-phosphate in the cytosol. beta-D-Glucose 6-phosphate ketol-isomerase (EC 5.3.1.9), encoded by A171_RS04865 or WP_000789993.1.
- ATP + D-Fructose 6-phosphate => ADP + D-Fructose 1,6-bisphosphate + proton in the cytosol. Phosphofructokinase (EC 2.7.1.11), encoded by 1181759.3.1281_23.peg or 1181759.3.3783_22.peg.
- D-Fructose 1,6-bisphosphate <=> Dihydroxyacetone phosphate + Glyceraldehyde 3-phosphate in the cytosol. Fructose-Bisphosphate Aldolase (EC 4.1.2.13), encoded by 1181759.3.1742_4.peg or 1181759.3.2686_5.peg or 1181759.3.3268_5.peg.
- Dihydroxyacetone phosphate <=> Glyceraldehyde 3-phosphate in the cytosol. Triose-Phosphate Isomerase (EC 5.3.1.1), encoded by 1181759.3.3786_45.peg.
- Glyceraldehyde 3-phosphate + Nicotinamide adenine dinucleotide + hydrogenphosphate <=> 3-Phospho-D-glyceroyl phosphate + proton + Nicotinamide adenine dinucleotide - reduced in the cytosol. Glyceraldehyde-3-Phosphate Dehydrogenase (EC 1.2.1.12, 1.2.1.59), encoded by 1181759.3.997_11.peg.
- 3-Phospho-D-glyceroyl phosphate + Water => 3-Phospho-D-glycerate + proton + hydrogenphosphate in the cytosol. Acylphosphatase (EC 3.6.1.7), encoded by A171_RS20875.
- 3-Phospho-D-glycerate + ATP <=> 3-Phospho-D-glyceroyl phosphate + ADP in the cytosol. Phosphoglycerate Kinase (EC 2.7.2.3), encoded by 1181759.3.2687_30.peg.
- 3-Phospho-D-glyceroyl phosphate <=> 2,3-bisphosphonato-D-glycerate(5-) + proton in the cytosol. Diphosphoglyceromutase (EC 5.4.2.4), encoded by WP_001027885.1 or A171_RS15705 or A171_RS15655.
- D-Glycerate 2-phosphate <=> 3-Phospho-D-glycerate in the cytosol. Phosphoglycerate Mutase (EC 5.4.2.1, 5.4.2.11, 5.4.2.12), encoded by 1181759.3.208_33.peg or 1181759.3.4365_33.peg.
- D-Fructose 1,6-bisphosphate + Water => D-Fructose 6-phosphate + hydrogenphosphate in the cytosol. Fructose-Bisphosphatase (EC 3.1.3.11), encoded by 1181759.3.2691_10.peg or 1181759.3.3792_10.peg or 1181759.3.4111_8.peg.
- D-Glucose 6-phosphate <=> D-Fructose 6-phosphate in the cytosol. Glucose-6-Phosphate Isomerase (EC 5.3.1.9), encoded by 1181759.3.2432_27.peg or 1181759.3.3892_27.peg.
- D-Glucose 1-phosphate <=> D-Glucose 6-phosphate in the cytosol. Phosphoglucomutase (EC 5.4.2.2, 5.4.2.5, 5.4.2.8), encoded by A171_RS22710 or WP_001295675.1.
- Water + Salicin 6-phosphate => 2-(Hydroxymethyl)phenol + beta-D-glucose 6-phosphate in the cytosol. Salicin 6 phosphate glucohydrolase (EC 3.2.1.86), encoded by A171_RS11560 or (WP_001394742.1 or WP_000110331.1 or WP_001544595.1 or A171_RS10830) or (WP_001544595.1 or A171_RS10830 or WP_001394742.1 or WP_000110331.1).
- Arbutin 6-phosphate + Water => D-Glucose 6-phosphate + Hydroquinone in the cytosol. Arbutin 6-phosphate glucohydrolase (EC 3.2.1.86), encoded by A171_RS10830 or WP_001544595.1 or WP_000110331.1 or WP_001394742.1.
- Arbutin 6-phosphate + Water => beta-D-glucose 6-phosphate + Hydroquinone in the cytosol. Arbutin 6-phosphate glucohydrolase (EC 3.2.1.86), encoded by A171_RS11560 or (A171_RS10830 or WP_001544595.1 or WP_001394742.1 or WP_000110331.1) or (WP_000110331.1 or WP_001394742.1 or A171_RS10830 or WP_001544595.1).
- Ethanol + Nicotinamide adenine dinucleotide <=> Acetaldehyde + proton + Nicotinamide adenine dinucleotide - reduced in the cytosol. alcohol dehydrogenase (ethanol) (EC 1.1.1.1, 1.1.1.71), encoded by (A171_RS19405 or WP_071589448.1 or WP_001058802.1 or A171_RS03685 or A171_RS07325 or WP_001362455.1 or A171_RS18505 or A171_RS26655 or A171_RS01165) or (A171_RS01165 or A171_RS26655 or A171_RS18505 or WP_001362455.1 or A171_RS07325 or A171_RS03685 or WP_001058802.1 or A171_RS19405 or WP_071589448.1).
- Acetaldehyde + Water + Nicotinamide adenine dinucleotide => Acetate + 2 proton + Nicotinamide adenine dinucleotide - reduced in the cytosol. Aldehyde Dehydrogenase (Acetaldehyde, NAD) (EC 1.2.1.3, 1.2.1.5), encoded by WP_000115926.1 or WP_000153502.1 or WP_001075682.1 or WP_001306609.1.
- Acetate + ATP + Coenzyme A => Acetyl-CoA + AMP + Diphosphate in the cytosol. Acetyl Coenzyme A Synthetase (EC 6.2.1.1), encoded by A171_RS04655 or WP_000078200.1.
- S-Acetyldihydrolipoamide + Coenzyme A <=> Acetyl-CoA + dihydrolipoamide in the cytosol. pyruvate dehydrogenase (dihydrolipoamide) reversible (EC 2.3.1.12), encoded by A171_RS02185.
- dihydrolipoamide + Nicotinamide adenine dinucleotide => proton + lipoamide + Nicotinamide adenine dinucleotide - reduced in the cytosol. pyruvate dehydrogenase (dihydrolipoamide dehydrogenase) (EC 1.8.1.4), encoded by A171_RS02180 or A171_RS02180 or A171_RS01265.
- D-Glyceraldehyde + Water + Nicotinamide adenine dinucleotide => D-glycerate + 2 proton + Nicotinamide adenine dinucleotide - reduced in the cytosol. aldehyde dehydrogenase D glyceraldehyde NAD, encoded by WP_001075682.1 or WP_001306609.1 or WP_000115926.1 or WP_000153502.1.
- 6-Phospho-beta-D-glucosyl-(1,4)-D-glucose + Water => D-Glucose 6-phosphate + D-glucose in the cytosol. 6-phospho-beta-glucosidase (EC 3.2.1.86), encoded by (WP_000110331.1 or WP_001394742.1 or WP_001544595.1 or A171_RS10830) or (WP_001544595.1 or A171_RS10830 or WP_001394742.1 or WP_000110331.1).
- beta D-glucose <=> D-glucose in the cytosol. aldose 1-epimerase (glucose), reversible (EC 5.1.3.3), encoded by (A171_RS22410 or WP_001167543.1) or A171_RS22395.
- ATP + D-glucose => ADP + D-Glucose 6-phosphate + proton in the cytosol. Hexokinase (D-Glucose:ATP) (EC 2.7.1.1, 2.7.1.2), encoded by WP_000170346.1 or A171_RS13540.
- D-Glycerate 2-phosphate <=> Water + Phosphoenolpyruvate in the cytosol. Enolase (EC 4.2.1.11), encoded by 1181759.3.2571_3.peg.
- ADP + proton + Phosphoenolpyruvate => ATP + Pyruvate in the cytosol. Pyruvate Kinase (EC 2.7.1.40), encoded by 1181759.3.1234_36.peg or 1181759.3.1421_36.peg.
- L-lactate + Nicotinamide adenine dinucleotide <=> proton + Nicotinamide adenine dinucleotide - reduced + Pyruvate in the cytosol. L-Lactate Dehydrogenase (EC 1.1.1.27), encoded by A171_RS07245 or A171_RS07245.
- ATP + Water + Pyruvate => AMP + 2 proton + Phosphoenolpyruvate + hydrogenphosphate in the cytosol. phosphoenolpyruvate synthase (EC 2.7.9.2), encoded by A171_RS17495 or WP_000069358.1.
- ATP + D-Fructose 1-phosphate => ADP + D-Fructose 1,6-bisphosphate + proton in the cytosol. fructose-1-phosphate kinase (EC 2.7.1.56), encoded by (unknown gene and (WP_000091263.1 or A171_RS14870)) or (WP_000053399.1 or A171_RS22405).
- D-Glucose 1-phosphate + Water => D-glucose + hydrogenphosphate in the cytosol. Glucose-1-phosphatase, irreversible, encoded by A171_RS20745.
- ATP + D-Glucose 1-phosphate + proton => ADP alpha-D-glucoside(2-) + Diphosphate in the cytosol. glucose-1-phosphate adenylyltransferase (EC 2.7.7.27), encoded by unknown gene and (WP_001544976.1 or A171_RS08215).
- ATP + beta D-glucose => ADP + beta-D-glucose 6-phosphate + proton in the cytosol. ATPD-glucose 6-phosphotransferase (EC 2.7.1.1), encoded by A171_RS13540 or WP_000170346.1.
- 3-Phospho-D-erythronate <=> Water + Phosphoenol-4-deoxy-3-tetrulosonate in the cytosol. 3-Phospho-D-erythronate hydro-lyase, encoded by A171_RS14395 or WP_001255627.1.
- ATP + D-Tagatose 6-phosphate => ADP + proton + D-Tagatose 1,6-biphosphate in the cytosol. Phosphofructokinase (EC 2.7.1.11), encoded by ((A171_RS14870 or WP_000091263.1) and unknown gene) or A171_RS05440 or (WP_000053399.1 or A171_RS22405).